One subsystem of 76857.9 (emmamglass/Bacterial_Pathogens_GENRE_Database), a genome-scale metabolic model of Fusobacterium polymorphum: 9 reactions and 9 genes.
The model file names no subsystems; reactions are grouped by the subsystem or pathway that their identifiers have in BiGG, VMH, KEGG or MetaCyc, so a group may be only a fragment of its pathway.
The model names genes by KEGG entries, such as fhw:RN87_04455. These are probably homologs, not this organism's own genes.

1. 1-Deoxy-D-Xylulose-5-Phosphate Synthase, EC 2.2.1.7
   Pyruvate + H+ + Glyceraldehyde3-phosphate => 1-deoxy-D-xylulose5-phosphate + CO2  (cytosol)
   Genes: fhw:RN87_04455 or fhw:RN87_09335

2. Hydroxymethylpyrimidine Kinase (Phosphorylating), EC 2.7.1.49
   Toxopyrimidine + ATP <=> ADP + H+ + 4-Amino-5-phosphomethyl-2-methylpyrimidine  (cytosol)
   Genes: fhw:RN87_01295

3. Hydroxymethylpyrimidine Phosphokinase, EC 2.7.4.7
   4-Amino-5-phosphomethyl-2-methylpyrimidine + ATP <=> ADP + 4-Amino-2-methyl-5-diphosphomethylpyrimidine  (cytosol)
   Genes: fhw:RN87_01295

4. Tmp-Ppase, EC 2.5.1.3
   4-Methyl-5--2-phosphoethyl-thiazole + 4-Amino-2-methyl-5-diphosphomethylpyrimidine + H+ <=> Thiamine phosphate + PPi  (cytosol)
   Genes: fnu:FN1752 or fpd:CTM68_07145

5. Rxnqt-4191.D, EC 3.1.3.-, 3.1.3.100, 3.1.3.2
   H2O + Thiamine phosphate => Thiamin + Phosphate + H+  (cytosol)
   Genes: psuu:Psuf_007680 or fhw:RN87_06295

6. Thiamine Pyrophosphokinase, EC 2.7.6.2
   ATP + Thiamin <=> AMP + TPP + H+  (cytosol)
   Genes: fhw:RN87_07660

7. Thiamin Diphosphate Phosphohydrolase, EC 3.6.1.15
   H2O + TPP <=> Phosphate + H+ + Thiamine phosphate  (cytosol)
   Genes: psuu:Psuf_007680 or fhw:RN87_06295

8. rxn40428_c
   4-Amino-5-phosphomethyl-2-methylpyrimidine => Pyridoxal phosphate + L-Histidine  (cytosol)

9. rxn02485
   Toxopyrimidine => AIR  (cytosol)
   Genes: fus:HMPREF0409_01855

Subsystem: Thiamine metabolism